phytyl diphosphate biosynthesis in Brevibacterium senegalense
Subsystem of 1033736.3 (emmamglass/ProbioticsAndWomensHealth), a genome-scale metabolic model of Brevibacterium senegalense. It holds 3 reactions and 1 gene.
The model file names no subsystems; reactions are grouped by the subsystem or pathway that their identifiers have in BiGG, VMH, KEGG or MetaCyc, so a group may be only a fragment of its pathway.
The model names genes by KEGG entries, such as ttp:E6P07_13125. These are probably homologs, not this organism's own genes.

- NADPH + H+ + Geranylgeranyl diphosphate <=> Dihydrogeranylgeranyl diphosphate + NADP in the cytosol. RXN-7658 (EC 1.3.1.-), encoded by ttp:E6P07_13125.
- NADPH + H+ + Dihydrogeranylgeranyl diphosphate <=> NADP + Tetrahydrogeranylgeranyl diphosphate in the cytosol. RXN-7659 (EC 1.3.1.-), encoded by ttp:E6P07_13125.
- Tetrahydrogeranylgeranyl diphosphate + NADPH + H+ <=> Phytyl diphosphate + NADP in the cytosol. RXN-7660 (EC 1.3.1.-), encoded by ttp:E6P07_13125.